LPS Biosynthesis in an organism or community that the file does not name
Subsystem of rBioNetDB (TheMEMOLab/SalmonMicrobialGenomeAtlas_SMGA), a genome-scale metabolic model of an organism or community that the file does not name. It holds 4 reactions.
The model file names no subsystems; reactions are grouped by the subsystem or pathway that their identifiers have in BiGG, VMH, KEGG or MetaCyc, so a group may be only a fragment of its pathway.

reaction | equation | compartment | EC | gene rule | PMID
MOAT HP | CMP-3-deoxy-D-manno-octulosonate + LipidA HP => H+ + CMP C9H12N3O8P + KDO-lipid IV(A) HP | cytosol | - | - | -
U2GAAT | (R)-3-Hydroxyoctadecanoyl-[acyl-carrier protein] + UDP-glucosamine => ACP + UDP-2-hydroxyoctadecanoyl-D-glucosamine | cytosol | - | - | -
UAGAAT HP | R-3-hydroxypalmitoyl-[acyl-carrier protein] + UDP-N-acetyl-D-glucosamine <=> ACP + UDP-3-O-(3-hydroxypalmetoyl)-N-acetylglucosamine | cytosol | - | - | -
UHGADA HP | H2O + UDP-3-O-(3-hydroxypalmetoyl)-N-acetylglucosamine => Acetate + UDP-3-O(3-hydroxypalmetoyl)-D-glucosamine | cytosol | - | - | -